KBase model GCF_000007805.1: Reactions with no subsystem (part 2 of 2)
Organism: Pseudomonas syringae pv. tomato str. DC3000
222 reactions and 220 genes.

reaction | equation | compartment | EC | gene rule | PMID
4-methyl-trans-hex-2-enoyl-ACP:NAD+ oxidoreductase (A-specific) | NADH + H+ + 4-methyl-trans-hex-2-enoyl-ACP => NAD + 4-methyl-hexanoyl-ACP | cytosol | 1.3.1.0 | fabI | -
4-methyl-hexanoyl-ACP:malonyl-[acyl-carrier-protein] C-acyltransferase (decarboxylating) | Malonyl-acyl-carrierprotein- + 4-methyl-hexanoyl-ACP => CO2 + ACP + 6-methyl-3-oxo-octanoyl-ACP | cytosol | 2.3.1.0 | PSPTO_RS09970 and fabF and PSPTO_RS10125 and PSPTO_RS21215 and amcF | -
6-methyl-3-oxo-octanoyl-ACP:NADP+ oxidoreductase | NADPH + H+ + 6-methyl-3-oxo-octanoyl-ACP <=> NADP + 6-methyl-3-hydroxy-octanoyl-ACP | cytosol | 1.1.1.0 | PSPTO_RS15805 and PSPTO_RS03910 and PSPTO_RS22690 and PSPTO_RS21770 and fabG and PSPTO_RS12460 | -
6-methyl-3-hydroxy-octanoyl-ACP hydro-lyase | 6-methyl-3-hydroxy-octanoyl-ACP => H2O + 6-methyl-trans-oct-2-enoyl-ACP | cytosol | 4.2.1.0 | - | -
6-methyl-trans-oct-2-enoyl-ACP:NAD+ oxidoreductase (A-specific) | NADH + H+ + 6-methyl-trans-oct-2-enoyl-ACP => NAD + 6-methyl-octanoyl-ACP | cytosol | 1.3.1.0 | fabI | -
6-methyl-octanoyl-ACP:malonyl-[acyl-carrier-protein] C-acyltransferase (decarboxylating) | Malonyl-acyl-carrierprotein- + 6-methyl-octanoyl-ACP => CO2 + ACP + 8-methyl-3-oxo-decanoyl-ACP | cytosol | 2.3.1.0 | PSPTO_RS09970 and fabF and PSPTO_RS10125 and PSPTO_RS21215 and amcF | -
8-methyl-3-oxo-decanoyl-ACP:NADP+ oxidoreductase | NADPH + H+ + 8-methyl-3-oxo-decanoyl-ACP <=> NADP + 8-methyl-3-hydroxy-decanoyl-ACP | cytosol | 1.1.1.0 | PSPTO_RS15805 and PSPTO_RS03910 and PSPTO_RS22690 and PSPTO_RS21770 and fabG and PSPTO_RS12460 | -
8-methyl-3-hydroxy-decanoyl-ACP hydro-lyase | 8-methyl-3-hydroxy-decanoyl-ACP => H2O + 8-methyl-trans-dec-2-enoyl-ACP | cytosol | 4.2.1.0 | - | -
8-methyl-trans-dec-2-enoyl-ACP:NAD+ oxidoreductase (A-specific) | NADH + H+ + 8-methyl-trans-dec-2-enoyl-ACP => NAD + 8-methyl-decanoyl-ACP | cytosol | 1.3.1.0 | fabI | -
8-methyl-decanoyl-ACP:malonyl-[acyl-carrier-protein] C-acyltransferase (decarboxylating) | Malonyl-acyl-carrierprotein- + 8-methyl-decanoyl-ACP => CO2 + ACP + 10-methyl-3-oxo-dodecanoyl-ACP | cytosol | 2.3.1.0 | PSPTO_RS09970 and fabF and PSPTO_RS10125 and PSPTO_RS21215 and amcF | -
10-methyl-3-oxo-dodecanoyl-ACP:NADP+ oxidoreductase | NADPH + H+ + 10-methyl-3-oxo-dodecanoyl-ACP <=> NADP + 10-methyl-3-hydroxy-dodecanoyl-ACP | cytosol | 1.1.1.0 | fabG and PSPTO_RS15805 and PSPTO_RS03910 and PSPTO_RS22690 and PSPTO_RS21770 and PSPTO_RS12460 | -
10-methyl-3-hydroxy-dodecanoyl-ACP hydro-lyase | 10-methyl-3-hydroxy-dodecanoyl-ACP => H2O + 10-methyl-trans-dodec-2-enoyl-ACP | cytosol | 4.2.1.0 | - | -
10-methyl-trans-dodec-2-enoyl-ACP:NAD+ oxidoreductase (A-specific) | NADH + H+ + 10-methyl-trans-dodec-2-enoyl-ACP => NAD + 10-methyl-dodecanoyl-ACP | cytosol | 1.3.1.0 | fabI | -
10-methyl-dodecanoyl-ACP:malonyl-[acyl-carrier-protein] C-acyltransferase (decarboxylating) | Malonyl-acyl-carrierprotein- + 10-methyl-dodecanoyl-ACP => CO2 + ACP + 12-methyl-3-oxo-tetra-decanoyl-ACP | cytosol | 2.3.1.0 | PSPTO_RS09970 and fabF and PSPTO_RS10125 and PSPTO_RS21215 and amcF | -
12-methyl-3-oxo-tetra-decanoyl-ACP:NADP+ oxidoreductase | NADPH + H+ + 12-methyl-3-oxo-tetra-decanoyl-ACP <=> NADP + 12-methyl-3-hydroxy-tetra-decanoyl-ACP | cytosol | 1.1.1.0 | PSPTO_RS15805 and PSPTO_RS03910 and PSPTO_RS22690 and PSPTO_RS21770 and fabG and PSPTO_RS12460 | -
12-methyl-3-hydroxy-tetra-decanoyl-ACP hydro-lyase | 12-methyl-3-hydroxy-tetra-decanoyl-ACP => H2O + 12-methyl-trans-tetra-dec-2-enoyl-ACP | cytosol | 4.2.1.0 | - | -
12-methyl-trans-tetra-dec-2-enoyl-ACP:NAD+ oxidoreductase (A-specific) | NADH + H+ + 12-methyl-trans-tetra-dec-2-enoyl-ACP => NAD + 12-methyl-tetra-decanoyl-ACP | cytosol | 1.3.1.0 | fabI | -
12-methyl-tetra-decanoyl-ACP:malonyl-[acyl-carrier-protein] C-acyltransferase (decarboxylating) | Malonyl-acyl-carrierprotein- + 12-methyl-tetra-decanoyl-ACP => CO2 + ACP + 14-methyl-3-oxo-hexa-decanoyl-ACP | cytosol | 2.3.1.0 | PSPTO_RS09970 and fabF and PSPTO_RS10125 and PSPTO_RS21215 and amcF | -
14-methyl-3-oxo-hexa-decanoyl-ACP:NADP+ oxidoreductase | NADPH + H+ + 14-methyl-3-oxo-hexa-decanoyl-ACP <=> NADP + 14-methyl-3-hydroxy-hexa-decanoyl-ACP | cytosol | 1.1.1.0 | PSPTO_RS15805 and PSPTO_RS03910 and PSPTO_RS22690 and PSPTO_RS21770 and fabG and PSPTO_RS12460 | -
14-methyl-3-hydroxy-hexa-decanoyl-ACP hydro-lyase | 14-methyl-3-hydroxy-hexa-decanoyl-ACP => H2O + 14-methyl-trans-hexa-dec-2-enoyl-ACP | cytosol | 4.2.1.0 | - | -
14-methyl-trans-hexa-dec-2-enoyl-ACP:NAD+ oxidoreductase (A-specific) | NADH + H+ + 14-methyl-trans-hexa-dec-2-enoyl-ACP => NAD + 14-methyl-hexa-decanoyl-ACP | cytosol | 1.3.1.0 | fabI | -
anteisoheptadecanoyl-lipoteichoic acid synthesis (n=24), linked, N-acetylglucosamine substituted | 24 UDP-N-acetylglucosamine + Anteisoheptadecanoyllipoteichoic acid (n=24), linked, unsubstituted <=> 24 UDP + Anteisoheptadecanoyllipoteichoic acid (n=24), linked, N-acetyl-D-glucosamine | cytosol | 2.7.8.- | PSPTO_RS09150 | -
citrate hydroxymutase | Citrate <=> Isocitrate | cytosol | 4.2.1.3 | acnB and acnA | -
carbamate hydro-lyase | H2O + Cyanate => Carbamate | cytosol | 4.2.1.104 | cynS | -
DNA replication | => DNA replication | cytosol | - | smc and gyrA and dnaN and PSPTO_RS19830 and uvrD and ligB and PSPTO_RS26545 and dnaG and dnaE and holA and scpB and topA and gyrB and dnaX and PSPTO_RS03465 and parE and parC and PSPTO_RS09450 and dnaA and ligA | -
aminopeptidase | H2O + gly-asp-L <=> Glycine + L-Aspartate | cytosol | 3.4.13.18 | (PSPTO_RS01480 and map and map) or PSPTO_RS06710 or pepN | -
Gly-Phe aminopeptidase | H2O + Gly-Phe <=> Glycine + L-Phenylalanine | cytosol | 3.4.11.2 | (PSPTO_RS01480 and map and map) or PSPTO_RS06710 or pepN | -
aminopeptidase | H2O + L-alanylglycine <=> Glycine + L-Alanine | cytosol | 3.4.13.18 | (PSPTO_RS01480 and map and map) or PSPTO_RS06710 or pepN | -
Gly-Try aminopeptidase | H2O + Gly-Tyr <=> Glycine + L-Tyrosine | cytosol | 3.4.11.2 | (PSPTO_RS01480 and map and map) or PSPTO_RS06710 or pepN | -
aminopeptidase | H2O + Gly-Gln <=> Glycine + L-Glutamine | cytosol | 3.4.13.18 | (PSPTO_RS01480 and map and map) or PSPTO_RS06710 or pepN | -
Gly-Cys aminopeptidase | H2O + Gly-Cys <=> Glycine + L-Cysteine | cytosol | 3.4.11.2 | (PSPTO_RS01480 and map and map) or PSPTO_RS06710 or pepN | -
methionyl aminopeptidase | H2O + gly-glu-L <=> L-Glutamate + Glycine | cytosol | - | (PSPTO_RS01480 and map and map) or PSPTO_RS06710 or pepN | -
10-Formyltetrahydrofolate:L-glutamate ligase (ADP-forming) | ATP + L-Glutamate + 10-Formyltetrahydrofolate => ADP + Phosphate + H+ + 10-Formyl-THF-L-glutamate | cytosol | 6.3.2.12, 6.3.2.17 | folC | -
methionyl aminopeptidase | H2O + ala-L-glu-L <=> L-Glutamate + L-Alanine | cytosol | - | (PSPTO_RS01480 and map and map) or PSPTO_RS06710 or pepN | -
4-Hydroxy-L-glutamate:2-oxoglutarate aminotransferase | 2-Oxoglutarate + 4-Hydroxy-L-glutamate <=> L-Glutamate + 4-Hydroxy-2-oxoglutarate | cytosol | 2.6.1.23 | PSPTO_RS15115 and pdxR | -
gamma-glutamyltranspeptidase family protein | L-Glutamate + H+ + L-3-Cyanoalanine => H2O + CO2 + gamma-Glutamyl-3-aminopropiononitrile | cytosol | 2.3.2.2 | ggt | -
methionyl aminopeptidase | H2O + ala-L-Thr-L <=> L-Alanine + L-Threonine | cytosol | - | (PSPTO_RS01480 and map and map) or PSPTO_RS06710 or pepN | -
aminopeptidase | H2O + Ala-Gln <=> L-Alanine + L-Glutamine | cytosol | 3.4.13.18 | (PSPTO_RS01480 and map and map) or PSPTO_RS06710 or pepN | -
aminopeptidase | H2O + ala-L-asp-L <=> L-Alanine + L-Aspartate | cytosol | 3.4.13.18 | (PSPTO_RS01480 and map and map) or PSPTO_RS06710 or pepN | -
aminopeptidase | H2O + Ala-His <=> L-Alanine + L-Histidine | cytosol | 3.4.13.18 | (PSPTO_RS01480 and map and map) or PSPTO_RS06710 or pepN | -
methionyl aminopeptidase | H2O + H+ + met-L-ala-L <=> L-Alanine + L-Methionine | cytosol | - | (PSPTO_RS01480 and map and map) or PSPTO_RS06710 or pepN | -
aminopeptidase | H2O + Gly-Met <=> Glycine + L-Methionine | cytosol | 3.4.13.18 | (PSPTO_RS01480 and map and map) or PSPTO_RS06710 or pepN | -
Gly-Leu aminopeptidase | H2O + Gly-Leu <=> Glycine + L-Leucine | cytosol | 3.4.11.2 | (PSPTO_RS01480 and map and map) or PSPTO_RS06710 or pepN | -
methionyl aminopeptidase | H2O + gly-asn-L <=> Glycine + L-Asparagine | cytosol | - | (PSPTO_RS01480 and map and map) or PSPTO_RS06710 or pepN | -
L-phenylalanine,tetrahydrobiopterin:oxygen oxidoreductase(4-hydroxylating) | O2 + L-Phenylalanine + Tetrahydrobiopterin => L-Tyrosine + 4a-Hydroxytetrahydrobiopterin | cytosol | 1.14.16.1 | phhA | -
4a-hydroxytetrahydrobiopterin hydro-lyase | 4a-Hydroxytetrahydrobiopterin <=> H2O + Dihydrobiopterin | cytosol | 4.2.1.96 | PSPTO_RS09490 | -
Methyltransferase | S-Adenosyl-L-methionine + Tetrahydropteroyltri-L-glutamate => S-Adenosyl-homocysteine + H+ + 5-Methyltetrahydropteroyltri-L-glutamate | cytosol | 2.1.1.- | metE | -
NAD kinase (dTTP) | NAD + TTP <=> NADP + H+ + dTDP | cytosol | 2.7.1.23 | PSPTO_RS19645 | -
palmitoyl-lipoteichoic acid synthesis (n=24), linked, N-acetylglucosamine substituted | 24 UDP-N-acetylglucosamine + Palmitoyllipoteichoic acid (n=24), linked, unsubstituted <=> 24 UDP + Palmitoyllipoteichoic acid (n=24), linked, N-acetyl-D-glucosamine | cytosol | 2.7.8.- | PSPTO_RS09150 | -
methionyl aminopeptidase | H2O + gly-pro-L => Glycine + L-Proline | cytosol | - | (PSPTO_RS01480 and map and map) or PSPTO_RS06710 or pepN | -
(S)-2-methylbutanoyl-CoA:oxygen 2,3-oxidoreductase | O2 + 2 2-Methylbutyryl-CoA => 2 H2O + 2 Tiglyl-CoA | cytosol | 1.3.99.2 | PSPTO_RS19155 and PSPTO_RS09340 and PSPTO_RS19985 | -
FACOAL150(anteiso) | ATP + CoA + fa4 => PPi + AMP + fa4coa | cytosol | 6.2.1.3 | PSPTO_RS24215 and PSPTO_RS23400 and fadD2 and amcH and fadD1 and PSPTO_RS15480 and PSPTO_RS24300 and PSPTO_RS23405 and PSPTO_RS11060 | -
anteisopentadecanoyl-lipoteichoic acid synthesis (n=24), linked, N-acetylglucosamine substituted | 24 UDP-N-acetylglucosamine + Anteisopentadecanoyllipoteichoic acid (n=24), linked, unsubstituted <=> 24 UDP + Anteisopentadecanoyllipoteichoic acid (n=24), linked, N-acetyl-D-glucosamine | cytosol | 2.7.8.- | PSPTO_RS09150 | -
NCAIR synthetase and NCAIR mutase | ATP + H2CO3 + AIR => ADP + Phosphate + H+ + 5'-Phosphoribosyl-4-carboxy-5-aminoimidazole | cytosol | - | PSPTO_RS28470 and purE | -
FMN-dependent monooxygenase (hexanesulfonate) | O2 + FMNH2 + hexanesulfonate => H2O + FMN + H+ + Sulfite + hexanal | cytosol | - | ssuD and PSPTO_RS09370 | -
14-methyl-trans-pentadec-2-enoyl-ACP:NAD+ oxidoreductase (A-specific) | NADH + H+ + 14-methyl-trans-pentadec-2-enoyl-ACP => NAD + 14-methyl-pentadecanoyl-ACP | cytosol | 1.3.1.0 | fabI | -
4-amino-5-hydroxymethyl-2-methylpyrimidine synthetase | H2O + AIR <=> 0.5 O2 + Phosphate + H+ + Glycolaldehyde + Toxopyrimidine | cytosol | - | thiC | -
Acetyl-CoA:carbon-dioxide ligase (ADP-forming) | Acetyl-CoA + Carboxybiotin-carboxyl-carrier protein => Malonyl-CoA + Holo-[carboxylase] | cytosol | 6.4.1.2 | accA and accD | -
10-methyl-trans-undec-2-enoyl-ACP:NAD+ oxidoreductase (A-specific) | NADH + H+ + 10-methyl-trans-undec-2-enoyl-ACP => NAD + 10-methyl-undecanoyl-ACP | cytosol | 1.3.1.0 | fabI | -
10-methyl-undecanoyl-ACP:malonyl-[acyl-carrier-protein] C-acyltransferase (decarboxylating) | Malonyl-acyl-carrierprotein- + 10-methyl-undecanoyl-ACP => CO2 + ACP + 12-methyl-3-oxo-tridecanoyl-ACP | cytosol | 2.3.1.0 | PSPTO_RS09970 and fabF and PSPTO_RS10125 and PSPTO_RS21215 and amcF | -
12-methyl-3-oxo-tridecanoyl-ACP:NADP+ oxidoreductase | NADPH + H+ + 12-methyl-3-oxo-tridecanoyl-ACP <=> NADP + 12-methyl-3-hydroxy-tridecanoyl-ACP | cytosol | 1.1.1.0 | fabG and PSPTO_RS15805 and PSPTO_RS03910 and PSPTO_RS22690 and PSPTO_RS21770 and PSPTO_RS12460 | -
6-methyl-trans-hept-2-enoyl-ACP:NAD+ oxidoreductase (A-specific) | NADH + H+ + 6-methyl-trans-hept-2-enoyl-ACP => NAD + 6-methyl-heptanoyl-ACP | cytosol | 1.3.1.0 | fabI | -
6-methyl-heptanoyl-ACP:malonyl-[acyl-carrier-protein] C-acyltransferase (decarboxylating) | Malonyl-acyl-carrierprotein- + 6-methyl-heptanoyl-ACP => CO2 + ACP + 8-methyl-3-oxo-nonanoyl-ACP | cytosol | 2.3.1.0 | PSPTO_RS09970 and fabF and PSPTO_RS10125 and PSPTO_RS21215 and amcF | -
8-methyl-3-oxo-nonanoyl-ACP:NADP+ oxidoreductase | NADPH + H+ + 8-methyl-3-oxo-nonanoyl-ACP <=> NADP + 8-methyl-3-hydroxy-nonanoyl-ACP | cytosol | 1.1.1.0 | fabG and PSPTO_RS15805 and PSPTO_RS03910 and PSPTO_RS22690 and PSPTO_RS21770 and PSPTO_RS12460 | -
guanylate kinase (GMP:dATP) | H+ + dATP + GMP <=> GDP + dADP | cytosol | - | phnN and gmk | -
RNA transcription | => RNA transcription | cytosol | - | rpoB and PSPTO_RS02845 and nusA and PSPTO_RS03440 and mnmC and rpoC and trmD and rnpA and rpoD and rnc | -
Ferrocytochrome-c:oxygen oxidoreductase | O2 + 4 H+ + 4 Cytochrome c2+ <=> 2 H2O + 4 Cytochrome c3+ | cytosol | 1.7.2.1, 1.9.3.1 | ccoP or PSPTO_RS10395 or ccoO or ccoN | -
aldehyde dehydrogenase (aminoacetaldehyde, NAD) | H2O + NAD + Aminoacetaldehyde => NADH + Glycine + 2 H+ | cytosol | - | PSPTO_RS02195 and exaC and PSPTO_RS00505 and PSPTO_RS09805 and PSPTO_RS15850 and PSPTO_RS13820 | -
aminopeptidase | H2O + Ala-Leu => L-Alanine + L-Leucine | cytosol | 3.4.13.18 | (PSPTO_RS01480 and map and map) or PSPTO_RS06710 or pepN | -
FACOAL170(anteiso) | ATP + CoA + fa12 => PPi + AMP + fa12coa | cytosol | 6.2.1.3 | PSPTO_RS24215 and PSPTO_RS23400 and fadD2 and amcH and fadD1 and PSPTO_RS15480 and PSPTO_RS24300 and PSPTO_RS23405 and PSPTO_RS11060 | -
2-octaprenyl-6-methoxyphenol hydroxylase | O2 + 2-Octaprenyl-6-methoxyphenol => H2O + 2-Octaprenyl-6-methoxy-1,4-benzoquinone | cytosol | - | ubiH | -
Protein biosynthesis | => Protein biosynthesis | cytosol | - | rplI and rpmC and rplJ and argS and rplU and pheS and lysS and fmt and PSPTO_RS21685 and rpsE and rpmG and rpsD and rpsK and rpsH and tilS and rpmH and rplR and gatA and rplP and rpsI and rpsU and gltX and rplQ and rpsO and thrS and rplX and PSPTO_RS11755 and rplB and PSPTO_RS13505 and rplC and pheT and rplN and rplF and rpsM and aspS and gatB and rpsT and metG and rplS and rpsJ and rpsP and rpsC and rpmD and PSPTO_RS22950 and rplO and rpsF and glyQ and rplT and rplD and rplV and serS and rpsG and rpmE and rpsB and alaS and cysS and rpsQ and rpmI and rplA and rplL and rpmB and rplW and rpsR and rpsS and tyrS and rpsN and glyS and rpmJ and rplM and rpmA and PSPTO_RS06690 and rplE and rpmF and gatC and leuS and hisS and rpsL and ileS | -
Adenosine 3',5'-bisphosphate 3'-phosphohydrolase | H2O + Adenosine 3-5-bisphosphate => Phosphate + AMP | cytosol | 3.1.3.7 | cysQ | -
FMNH2-dependent monooxygenase (butanesulfonate) | O2 + FMNH2 + butanesulfonate => H2O + FMN + H+ + Sulfite + Butanal | cytosol | 1.14.14.5 | ssuD and PSPTO_RS09370 | -
2-Acetolactate methylmutase | ALCTT <=> 2-Oxo-3-hydroxyisovalerate | cytosol | 5.4.99.3 | ilvC | -
3-Oxooctodecanoyl-ACP:malonyl-[acyl-carrier-protein] C-acyltransferase (decarboxylating) | hexadecanoyl-acp + Malonyl-acyl-carrierprotein- => CO2 + ACP + 3-Oxooctodecanoyl-ACP | cytosol | 2.3.1.0 | PSPTO_RS09970 and fabF and PSPTO_RS10125 and PSPTO_RS21215 and amcF | -
3-Hydroxyoctodecanoyl-ACP:NADP+ oxidoreductase | NADPH + H+ + 3-Oxooctodecanoyl-ACP <=> NADP + 3-Hydroxyoctodecanoyl-ACP | cytosol | 1.1.1.0 | PSPTO_RS15805 and PSPTO_RS03910 and PSPTO_RS22690 and PSPTO_RS21770 and fabG and PSPTO_RS12460 | -
isopentadecanoyl-lipoteichoic acid synthesis (n=24), linked, N-acetylglucosamine substituted | 24 UDP-N-acetylglucosamine + Isopentadecanoyllipoteichoic acid (n=24), linked, unsubstituted <=> 24 UDP + Isopentadecanoyllipoteichoic acid (n=24), linked, N-acetyl-D-glucosamine | cytosol | 2.7.8.- | PSPTO_RS09150 | -
rxn04132 | H2O + 5-Hydroxyisourate => CO2 + H+ + (R)-Allantoin | cytosol | - | - | -
D-mannose-6-phosphate aldose-ketose-isomerase | D-mannose-6-phosphate <=> D-fructose-6-phosphate | cytosol | 5.3.1.8 | PSPTO_RS06510 and PSPTO_RS06500 and PSPTO_RS25395 and PSPTO_RS18260 | -
ATP:D-fructose 6-phosphotransferase | ATP + D-Fructose <=> ADP + H+ + D-fructose-6-phosphate | cytosol | 2.7.1.1, 2.7.1.4 | PSPTO_RS13970 | -
D-glucose-6-phosphate aldose-ketose-isomerase | D-glucose-6-phosphate <=> D-fructose-6-phosphate | cytosol | 5.3.1.9 | pgi | -
ATP:5-dehydro-2-deoxy-D-gluconate 6-phosphotransferase | ATP + DKH <=> ADP + H+ + DKHP | cytosol | - | PSPTO_RS18105 and iolB | -
isoheptadecanoyl-lipoteichoic acid synthesis (n=24), linked, N-acetylglucosamine substituted | 24 UDP-N-acetylglucosamine + Isoheptadecanoyllipoteichoic acid (n=24), linked, unsubstituted <=> 24 UDP + Isoheptadecanoyllipoteichoic acid (n=24), linked, N-acetyl-D-glucosamine | cytosol | 2.7.8.- | PSPTO_RS09150 | -
FACOAL140(ISO) | ATP + CoA + fa1 => PPi + AMP + fa1coa | cytosol | 6.2.1.3 | PSPTO_RS24215 and PSPTO_RS23400 and amcH and fadD2 and fadD1 and PSPTO_RS15480 and PSPTO_RS24300 and PSPTO_RS23405 and PSPTO_RS11060 | -
beta-glucosidase (methyl-alpha-D-glucoside) | H2O + alpha-Methyl-D-glucoside <=> D-Glucose + Methanol | cytosol | 3.2.1.21 | PSPTO_RS19100 and PSPTO_RS17160 and PSPTO_RS16375 | -
D-glucose aldose-ketose-isomerase | D-Glucose <=> D-Fructose | cytosol | 5.3.1.5 | xylA | -
beta-glucosidase | H2O + beta-Methylglucoside <=> D-Glucose + Methanol | cytosol | 3.2.1.21 | PSPTO_RS19100 and PSPTO_RS17160 and PSPTO_RS16375 | -
malonate carboxy-lyase (biotin-independent/biotin-dependent) | H+ + Malonate => CO2 + Acetate | cytosol | 4.1.1.88, 4.1.1.89 | mdcE and PSPTO_RS26290 and mdcA and PSPTO_RS26295 | -
4-methyl-trans-pent-2-enoyl-ACP:NAD+ oxidoreductase (A-specific) | NADH + H+ + 4-methyl-trans-pent-2-enoyl-ACP => NAD + 4-methyl-pentanoyl-ACP | cytosol | 1.3.1.0 | fabI | -
4-methyl-pentanoyl-ACP:malonyl-[acyl-carrier-protein] C-acyltransferase (decarboxylating) | Malonyl-acyl-carrierprotein- + 4-methyl-pentanoyl-ACP => CO2 + ACP + 6-methyl-3-oxo-heptanoyl-ACP | cytosol | 2.3.1.0 | PSPTO_RS09970 and fabF and PSPTO_RS10125 and PSPTO_RS21215 and amcF | -
6-methyl-3-oxo-heptanoyl-ACP:NADP+ oxidoreductase | NADPH + H+ + 6-methyl-3-oxo-heptanoyl-ACP <=> NADP + 6-methyl-3-hydroxy-heptanoyl-ACP | cytosol | 1.1.1.0 | PSPTO_RS15805 and PSPTO_RS03910 and PSPTO_RS22690 and PSPTO_RS21770 and fabG and PSPTO_RS12460 | -
12-methyl-trans-tridec-2-enoyl-ACP:NAD+ oxidoreductase (A-specific) | NADH + H+ + 12-methyl-trans-tridec-2-enoyl-ACP => NAD + 12-methyl-tridecanoyl-ACP | cytosol | 1.3.1.0 | fabI | -
12-methyl-tridecanoyl-ACP:malonyl-[acyl-carrier-protein] C-acyltransferase (decarboxylating) | Malonyl-acyl-carrierprotein- + 12-methyl-tridecanoyl-ACP => CO2 + ACP + 14-methyl-3-oxo-pentadecanoyl-ACP | cytosol | 2.3.1.0 | PSPTO_RS09970 and fabF and PSPTO_RS10125 and PSPTO_RS21215 and amcF | -
14-methyl-3-oxo-pentadecanoyl-ACP:NADP+ oxidoreductase | NADPH + H+ + 14-methyl-3-oxo-pentadecanoyl-ACP <=> NADP + 14-methyl-3-hydroxy-pentadecanoyl-ACP | cytosol | 1.1.1.0 | PSPTO_RS15805 and PSPTO_RS03910 and PSPTO_RS22690 and PSPTO_RS21770 and fabG and PSPTO_RS12460 | -
glycerol-3-phosphate: acyl-coa acyltransferase (16:0) | H+ + Glycerol-3-phosphate + Palmitoyl-CoA => CoA + 1-hexadecanoyl-sn-glycerol 3-phosphate | cytosol | 2.3.1.15 | plsB or (plsY and plsX) | -
palmitoyl-1-acylglycerol-3-phosphate O-acyltransferase | Palmitoyl-CoA + 1-hexadecanoyl-sn-glycerol 3-phosphate => CoA + 1,2-dihexadecanoyl-sn-glycerol 3-phosphate | cytosol | 2.3.1.51 | PSPTO_RS00990 and PSPTO_RS22570 and PSPTO_RS28690 | -
FACOAL170(ISO) | ATP + CoA + fa11 => PPi + AMP + fa11coa | cytosol | 6.2.1.3 | PSPTO_RS24215 and PSPTO_RS23400 and amcH and fadD2 and fadD1 and PSPTO_RS15480 and PSPTO_RS24300 and PSPTO_RS23405 and PSPTO_RS11060 | -
stearoyl-lipoteichoic acid synthesis (n=24), linked, N-acetylglucosamine substituted | 24 UDP-N-acetylglucosamine + Stearoyllipoteichoic acid (n=24), linked, unsubstituted <=> 24 UDP + Stearoyllipoteichoic acid (n=24), linked, N-acetyl-D-glucosamine | cytosol | 2.7.8.- | PSPTO_RS09150 | -
FACOAL150(ISO) | ATP + CoA + fa3 => PPi + AMP + fa3coa | cytosol | 6.2.1.3 | PSPTO_RS24215 and PSPTO_RS23400 and amcH and fadD2 and fadD1 and PSPTO_RS15480 and PSPTO_RS24300 and PSPTO_RS23405 and PSPTO_RS11060 | -
Dihydrolipoamide:NAD+ oxidoreductase | NAD + Dihydrolipoamide <=> NADH + H+ + Lipoamide | cytosol | 1.8.1.4 | lpdA | -
isohexadecanoyl-lipoteichoic acid synthesis (n=24), linked, N-acetylglucosamine substituted | 24 UDP-N-acetylglucosamine + Isohexadecanoyllipoteichoic acid (n=24), linked, unsubstituted <=> 24 UDP + Isohexadecanoyllipoteichoic acid (n=24), linked, N-acetyl-D-glucosamine | cytosol | 2.7.8.- | PSPTO_RS09150 | -
8-methyl-trans-non-2-enoyl-ACP:NAD+ oxidoreductase (A-specific) | NADH + H+ + 8-methyl-trans-non-2-enoyl-ACP => NAD + 8-methyl-nonanoyl-ACP | cytosol | 1.3.1.0 | fabI | -
8-methyl-nonanoyl-ACP:malonyl-[acyl-carrier-protein] C-acyltransferase (decarboxylating) | Malonyl-acyl-carrierprotein- + 8-methyl-nonanoyl-ACP => CO2 + ACP + 10-methyl-3-oxo-undecanoyl-ACP | cytosol | 2.3.1.0 | PSPTO_RS09970 and fabF and PSPTO_RS10125 and PSPTO_RS21215 and amcF | -
10-methyl-3-oxo-undecanoyl-ACP:NADP+ oxidoreductase | NADPH + H+ + 10-methyl-3-oxo-undecanoyl-ACP <=> NADP + 10-methyl-3-hydroxy-undecanoyl-ACP | cytosol | 1.1.1.0 | PSPTO_RS15805 and PSPTO_RS03910 and PSPTO_RS22690 and PSPTO_RS21770 and fabG and PSPTO_RS12460 | -
1,4-alpha-glucan-branching enzyme | Phosphate + Glycogen <=> Glucose-1-phosphate + glycogen(n-1) | cytosol | - | PSPTO_RS26685 | -
rxn04133 | H2O + 5-Hydroxyisourate => CO2 + H+ + Allantoin | cytosol | - | - | -
Acetamide amidohydrolase | H2O + Acetamide => NH3 + Acetate | cytosol | 3.5.1.4 | PSPTO_RS02695 and PSPTO_RS07560 | -
myristoyl-lipoteichoic acid synthesis (n=24), linked, N-acetylglucosamine substituted | 24 UDP-N-acetylglucosamine + Myristoyllipoteichoic acid (n=24), linked, unsubstituted <=> 24 UDP + Myristoyllipoteichoic acid (n=24), linked, N-acetyl-D-glucosamine | cytosol | 2.7.8.- | PSPTO_RS09150 | -
protein-dithiol:NADP+ oxidoreductase | NADP + Protein dithiol <=> NADPH + H+ + Protein disulfide | cytosol | 1.8.1.8 | PSPTO_RS25115 | -
Cystathionine L-homocysteine-lyase (deaminating) | H2O + Cystathionine => NH3 + Pyruvate + Homocysteine | cytosol | 4.4.1.8 | metC and metC and metC | -
2-Acetolactate pyruvate-lyase (carboxylating) | TPP + ALCTT <=> Pyruvate + 2-Hydroxyethyl-ThPP | cytosol | 2.2.1.6 | PSPTO_RS05165 and ilvN | -
(S)-2-Aceto-2-hydroxybutanoate pyruvate-lyase (carboxylating) | 2-Oxobutyrate + 2-Hydroxyethyl-ThPP <=> TPP + 2-Aceto-2-hydroxybutanoate | cytosol | 2.2.1.6 | PSPTO_RS05165 and ilvN | -
trans-Octodec-2-enoyl-ACP:NAD+ oxidoreductase (A-specific) | NADH + H+ + trans-Octodec-2-enoyl-ACP => NAD + Octodecanoyl-ACP | cytosol | 1.3.1.0 | fabI | -
2-Methylpropanoyl-CoA:oxygen 2,3-oxidoreductase | O2 + 2 Isobutyryl-CoA => 2 H2O + 2 Methacrylyl-CoA | cytosol | 1.3.99.2 | PSPTO_RS19155 and PSPTO_RS09340 and PSPTO_RS19985 | -
isotetradecanoyl-lipoteichoic acid synthesis (n=24), linked, N-acetylglucosamine substituted | 24 UDP-N-acetylglucosamine + Isotetradecanoyllipoteichoic acid (n=24), linked, unsubstituted <=> 24 UDP + Isotetradecanoyllipoteichoic acid (n=24), linked, N-acetyl-D-glucosamine | cytosol | 2.7.8.- | PSPTO_RS09150 | -
menaquinone biosynthesis protein-related | 2-Oxoglutarate + H+ + Isochorismate => CO2 + Pyruvate + SHCHC | cytosol | 2.5.1.64, 4.1.1.71, 4.1.3.- | - | -
rxn12008 | Isopentenyldiphosphate + all-trans-Heptaprenyl diphosphate => PPi + H+ + Farnesylfarnesylgeraniol | cytosol | 2.5.1.- | - | -
peptide-methionine:thioredoxin-disulfide S-oxidoreductase | H2O + trdox + Peptide-L-methionine <=> trdrd + Peptide-L-methionine (R)-S-oxide | cytosol | 1.8.4.12 | msrB | -
hydrogen peroxide reductase (thioredoxin) | H2O2 + trdrd => 2 H2O + trdox | cytosol | 1.11.1.- | PSPTO_RS09170 and trxA | -